# Phosphatidylcholine Biosynthesis PC(16:0/20:4(5Z,8Z,11Z,14Z)) (SMP0014320, PW015191)

Organism: Homo sapiens
Category: Metabolite Pathway / Metabolic

## Description
Phosphatidylcholines (PC) are a class of phospholipids that incorporate a phosphocholine headgroup into a diacylglycerol backbone. They are the most abundant phospholipid in eukaryotic cell membranes and has both structural and signalling roles. In eukaryotes, there exist two phosphatidylcholine biosynthesis pathways: the Kennedy pathway and the methylation pathway. The Kennedy pathway begins with the direct phosphorylation of free choline into phosphocholine followed by conversion into CDP-choline and subsequently phosphatidylcholine. It is the major synthesis route in animals. The methylation pathway involves the 3 successive methylations of phosphatidylethanolamine to form phosphatidylcholine. The first reaction of the Kennedy pathway involves the cytosol-localized enzyme choline/ethanolamine kinase catalyzing the conversion of choline into phosphocholine. Second, choline-phosphate cytidylyltransferase, localized to the endoplasmic reticulum membrane, catalyzes the conversion of phosphocholine to CDP-choline. Last, choline/ethanolaminephosphotransferase catalyzes phosphatidylcholine biosynthesis from CDP-choline. It requires either magnesium or manganese ions as cofactors. A parallel Kennedy pathway forms phosphatidylethanolamine from ethanolamine - the only difference being a different enzyme, ethanolamine-phosphate cytidylyltransferase, catalyzing the second step. Phosphatidylethanolamine is also synthesized from phosphatidylserine in the mitochondrial membrane by phosphatidylserine decarboxylase. Phosphatidylethanolamine funnels into the methylation pathway in which phosphatidylethanolamine N-methyltransferase (PEMT) then catalyzes three sequential N-methylation steps to convert phosphatidylethanolamine to phosphatidylcholine. PEMT uses S-adenosyl-L-methionine as a methyl donor.

## Reactions and transport
1. PS(16:0/20:4(5Z,8Z,11Z,14Z)) => PE(16:0/20:4(5Z,8Z,11Z,14Z)) + Carbon dioxide; catalyst: Phosphatidylserine decarboxylase proenzyme (PISD)
2. PE(16:0/20:4(5Z,8Z,11Z,14Z)) + S-Adenosylmethionine => S-Adenosylhomocysteine + PE-NMe(16:0/20:4(5Z,8Z,11Z,14Z)); catalyst: Phosphatidylethanolamine N-methyltransferase (PEMT)
3. PE-NMe(16:0/20:4(5Z,8Z,11Z,14Z)) + S-Adenosylmethionine => S-Adenosylhomocysteine + PE-NMe2(16:0/20:4(5Z,8Z,11Z,14Z)); catalyst: Phosphatidylethanolamine N-methyltransferase (PEMT); EC 2.1.1.71
4. PE-NMe2(16:0/20:4(5Z,8Z,11Z,14Z)) + S-Adenosylmethionine => S-Adenosylhomocysteine + PC(16:0/20:4(5Z,8Z,11Z,14Z)); catalyst: Phosphatidylethanolamine N-methyltransferase (PEMT); EC 2.1.1.71
5. Ethanolamine + Adenosine triphosphate => Adenosine diphosphate + Hydrogen Ion + O-Phosphoethanolamine; catalyst: Choline kinase alpha (CHKA); EC 2.7.1.82
6. Cytidine triphosphate + O-Phosphoethanolamine => CDP-Ethanolamine + Pyrophosphate; catalyst: Ethanolamine-phosphate cytidylyltransferase (PCYT2); EC 2.7.7.14
7. CDP-Ethanolamine + DG(16:0/20:4(5Z,8Z,11Z,14Z)/0:0) => Cytidine monophosphate + PE(16:0/20:4(5Z,8Z,11Z,14Z)); catalyst: Choline/ethanolaminephosphotransferase 1 (CEPT1)
8. Choline + Adenosine triphosphate => Adenosine diphosphate + Phosphorylcholine; catalyst: Choline kinase alpha (CHKA)
9. Cytidine triphosphate + Phosphorylcholine => CDP-Choline + Pyrophosphate; catalyst: Choline-phosphate cytidylyltransferase A (PCYT1A); EC 2.7.7.15
10. DG(16:0/20:4(5Z,8Z,11Z,14Z)/0:0) + CDP-Choline => Cytidine monophosphate + Hydrogen Ion + PC(16:0/20:4(5Z,8Z,11Z,14Z)); catalyst: Choline/ethanolaminephosphotransferase 1 (CEPT1)

## Proteins
Phosphatidylethanolamine N-methyltransferase (PEMT, Q9UBM1); Phosphatidylserine decarboxylase proenzyme (PISD, Q9UG56); Ethanolamine-phosphate cytidylyltransferase (PCYT2, Q99447); Choline/ethanolaminephosphotransferase 1 (CEPT1, Q9Y6K0); Choline kinase alpha (CHKA, P35790); Choline-phosphate cytidylyltransferase A (PCYT1A, P49585)

## Metabolites
Adenosine diphosphate; Adenosine triphosphate; CDP-Choline; CDP-Ethanolamine; Carbon dioxide; Choline; Cytidine monophosphate; Cytidine triphosphate; DG(16:0/20:4(5Z,8Z,11Z,14Z)/0:0); Ethanolamine; Hydrogen Ion; O-Phosphoethanolamine; PC(16:0/20:4(5Z,8Z,11Z,14Z)); PE(16:0/20:4(5Z,8Z,11Z,14Z)); PE-NMe(16:0/20:4(5Z,8Z,11Z,14Z)); PE-NMe2(16:0/20:4(5Z,8Z,11Z,14Z)); PS(16:0/20:4(5Z,8Z,11Z,14Z)); Phosphorylcholine; Pyrophosphate; S-Adenosylhomocysteine; S-Adenosylmethionine

## References
PMID 19915674, PMID 22791820, PMID 10893425, PMID 24387990, PMID 24387991, PMID 7918629, PMID 9083101, PMID 14702039